# Cardiolipin Biosynthesis CL(18:0/18:1(11Z)/18:3(9Z,12Z,15Z)/20:4(5Z,8Z,11Z,14Z)) (SMP0084552, PW085570)

Organism: Caenorhabditis elegans
Category: Metabolic

## Reactions
1. NADH + Dihydroxyacetone phosphate + Hydrogen Ion => NAD + Glycerol 3-phosphate; catalysed by Glycerol-3-phosphate dehydrogenase [NAD(+)], cytoplasmic (gpdh-2)
2. Stearoyl-CoA + Glycerol 3-phosphate => Coenzyme A + LPA(18:0/0:0); catalysed by Probable glycerol-3-phosphate acyltransferase, mitochondrial (acl-6)
3. LPA(18:0/0:0) + cis-Vaccenoyl-CoA => Coenzyme A + PA(18:0/18:1(11Z)); catalysed by Putative 1-acyl-sn-glycerol-3-phosphate acyltransferase acl-1 (acl-1)
4. Transport: PA(18:0/18:1(11Z)) [Mitochondrial Outer Membrane] => PA(18:0/18:1(11Z)) [Mitochondrial Inner Membrane]
5. Cytidine triphosphate + PA(18:0/18:1(11Z)) => CDP-DG(18:0/18:1(11Z)) + Pyrophosphate; catalysed by Phosphatidate cytidylyltransferase (cdgs-1); EC 2.7.7.41
6. CDP-DG(18:0/18:1(11Z)) + Glycerol 3-phosphate => Cytidine monophosphate + PGP(18:0/18:1(11Z)); catalysed by CDP-diacylglycerol--glycerol-3-phosphate 3-phosphatidyltransferase (pgs-1); EC 2.7.8.5
7. Water + PGP(18:0/18:1(11Z)) => PG(18:0/18:1(11Z)) + Phosphate; catalysed by Uncharacterized protein (F13D11.3)
8. CDP-DG(18:3(9Z,12Z,15Z)/20:4(5Z,8Z,11Z,14Z)) + PG(18:0/18:1(11Z)) => Cytidine monophosphate + CL(18:0/18:1(11Z)/18:3(9Z,12Z,15Z)/20:4(5Z,8Z,11Z,14Z)); catalysed by Probable cardiolipin synthase (CMP-forming) (crls-1)

## Linked pathways
Glycolysis via Dihydroxyacetone phosphate

## Proteins
Probable glycerol-3-phosphate dehydrogenase 2 (gpdh-2, P34517); Probable cardiolipin synthase (CMP-forming) (crls-1, O01916); Uncharacterized protein (F13D11.3, Q19388); CDP-diacylglycerol--glycerol-3-phosphate 3-phosphatidyltransferase (pgs-1, Q9BL79); Phosphatidate cytidylyltransferase (cdgs-1, P53439); Putative 1-acyl-sn-glycerol-3-phosphate acyltransferase acl-1 (acl-1, Q93841); Probable glycerol-3-phosphate acyltransferase, mitochondrial (acl-6, Q22949)

## Metabolites
CDP-DG(18:0/18:1(11Z)); CDP-DG(18:3(9Z,12Z,15Z)/20:4(5Z,8Z,11Z,14Z)); CL(18:0/18:1(11Z)/18:3(9Z,12Z,15Z)/20:4(5Z,8Z,11Z,14Z)); Coenzyme A; Cytidine monophosphate; Cytidine triphosphate; Dihydroxyacetone phosphate; Glycerol 3-phosphate; Hydrogen Ion; LPA(18:0/0:0); NAD; NADH; PA(18:0/18:1(11Z)); PG(18:0/18:1(11Z)); PGP(18:0/18:1(11Z)); Phosphate; Pyrophosphate; Stearoyl-CoA; Water; cis-Vaccenoyl-CoA

## Description
Cardiolipin (CL) is an important component of the inner mitochondrial membrane where it constitutes about 20% of the total lipid composition. It is essential for the optimal function of numerous enzymes that are involved in mitochondrial energy metabolism (Wikipedia). Cardiolipin biosynthesis occurs mainly in the mitochondria, but there also exists an alternative synthesis route for CDP-diacylglycerol that takes place in the endoplasmic reticulum. This second route may supplement this pathway. All membrane-localized enzymes are coloured dark green in the image. First, dihydroxyacetone phosphate (or glycerone phosphate) from glycolysis is used by the cytosolic enzyme glycerol-3-phosphate dehydrogenase [NAD(+)] to synthesize sn-glycerol 3-phosphate. Second, the mitochondrial outer membrane enzyme glycerol-3-phosphate acyltransferase esterifies an acyl-group to the sn-1 position of sn-glycerol 3-phosphate to form 1-acyl-sn-glycerol 3-phosphate (lysophosphatidic acid or LPA). Third, the enzyme 1-acyl-sn-glycerol-3-phosphate acyltransferase converts LPA into phosphatidic acid (PA or 1,2-diacyl-sn-glycerol 3-phosphate) by esterifying an acyl-group to the sn-2 position of the glycerol backbone. PA is then transferred to the inner mitochondrial membrane to continue cardiolipin synthesis. Fourth, magnesium-dependent phosphatidate cytidylyltransferase catalyzes the conversion of PA into CDP-diacylglycerol. Fifth, CDP-diacylglycerol--glycerol-3-phosphate 3-phosphatidyltransferase synthesizes phosphatidylglycerophosphate (PGP). Sixth, phosphatidylglycerophosphatase and protein-tyrosine phosphatase dephosphorylates PGP to form phosphatidylglycerol (PG). Last, cardiolipin synthase catalyzes the synthesis of cardiolipin by transferring a phosphatidyl group from a second CDP-diacylglycerol to PG.